# Arginine and proline metabolism - Enterobacter sp. T2
KEGG pathway enz00330
Organism: Enterobacter sp. T2 (Prokaryotes > Bacteria > Enterobacteria > Enterobacter)
Projected from a reference pathway through KEGG orthologs, so not all of it need apply to this organism.
Class: Metabolism > Amino acid metabolism

GABA biosynthesis, prokaryotes, putrescine => GABA (module M00136, complete in this genome):
(1) Putrescine => gamma-L-Glutamylputrescine. ATP + L-Glutamate + Putrescine <=> ADP + Orthophosphate + gamma-L-Glutamylputrescine (R07414, EC 6.3.1.11). Catalysed by gamma-glutamylputrescine synthase: G0034_15640, G0034_09785.
(2) gamma-L-Glutamylputrescine => gamma-Glutamyl-gamma-aminobutyraldehyde. gamma-L-Glutamylputrescine + H2O + Oxygen <=> gamma-Glutamyl-gamma-aminobutyraldehyde + Ammonia + Hydrogen peroxide (R07415, EC 1.4.3.-). Catalysed by gamma-glutamylputrescine oxidase: G0034_09765.
(3) gamma-Glutamyl-gamma-aminobutyraldehyde => 4-(L-gamma-Glutamylamino)butanoate. gamma-Glutamyl-gamma-aminobutyraldehyde + NAD+ + H2O <=> 4-(L-gamma-Glutamylamino)butanoate + NADH + H+ (R07417, EC 1.2.1.99). Catalysed by 4-(gamma-glutamylamino)butanal dehydrogenase: puuC (G0034_09770). Alternatively: gamma-Glutamyl-gamma-aminobutyraldehyde + NADP+ + H2O <=> 4-(L-gamma-Glutamylamino)butanoate + NADPH + H+ (R07418, EC 1.2.1.99). Catalysed by 4-(gamma-glutamylamino)butanal dehydrogenase: puuC.
(4) 4-(L-gamma-Glutamylamino)butanoate => 4-Aminobutanoate. 4-(L-gamma-Glutamylamino)butanoate + H2O <=> 4-Aminobutanoate + L-Glutamate (R07419, EC 3.5.1.94). Catalysed by gamma-glutamyl-gamma-aminobutyrate hydrolase: puuD (G0034_09780).

Arginine succinyltransferase pathway, arginine => glutamate (module M00879, complete in this genome):
(1) L-Arginine => N2-Succinyl-L-arginine. Succinyl-CoA + L-Arginine <=> CoA + N2-Succinyl-L-arginine (R00832, EC 2.3.1.109). Catalysed by arginine N-succinyltransferase: astA (G0034_08830).
(2) N2-Succinyl-L-arginine => N2-Succinyl-L-ornithine. N2-Succinyl-L-arginine + 2 H2O <=> N2-Succinyl-L-ornithine + CO2 + 2 Ammonia (R04189, EC 3.5.3.23). Catalysed by succinylarginine dihydrolase: astB (G0034_08840).
(3) N2-Succinyl-L-ornithine => N-Succinyl-L-glutamate 5-semialdehyde. N2-Succinyl-L-ornithine + 2-Oxoglutarate <=> N-Succinyl-L-glutamate 5-semialdehyde + L-Glutamate (R04217, EC 2.6.1.81). Catalysed by succinylornithine aminotransferase: G0034_08825.
(4) N-Succinyl-L-glutamate 5-semialdehyde => N-Succinyl-L-glutamate. N-Succinyl-L-glutamate 5-semialdehyde + NAD+ + H2O <=> N-Succinyl-L-glutamate + NADH + H+ (R05049, EC 1.2.1.71). Catalysed by succinylglutamic semialdehyde dehydrogenase: astD (G0034_08835).
(5) N-Succinyl-L-glutamate => L-Glutamate. N-Succinyl-L-glutamate + H2O <=> L-Glutamate + Succinate (R00411, EC 3.5.1.96). Catalysed by succinylglutamate desuccinylase: astE (G0034_08845).

Polyamine biosynthesis, arginine => agmatine => putrescine => spermidine (module M00133, complete in this genome):
(1) L-Arginine => Agmatine. L-Arginine <=> Agmatine + CO2 (R00566, EC 4.1.1.19). Catalysed by arginine decarboxylase: speA (G0034_18930).
(2) Agmatine => Putrescine. Agmatine + H2O <=> Putrescine + Urea (R01157, EC 3.5.3.11). Catalysed by agmatinase: speB (G0034_18895).
(3) New starting compound: S-Adenosyl-L-methionine => S-Adenosylmethioninamine. S-Adenosyl-L-methionine + H+ <=> S-Adenosylmethioninamine + CO2 (R00178, EC 4.1.1.50). Catalysed by S-adenosylmethionine decarboxylase: speD (G0034_03845).
(4) S-Adenosylmethioninamine + Putrescine => Spermidine. S-Adenosylmethioninamine + Putrescine <=> 5'-Methylthioadenosine + Spermidine (R01920, EC 2.5.1.16). Catalysed by spermidine synthase: speE (G0034_03850).

Proline biosynthesis, glutamate => proline (module M00015, complete in this genome):
(1) L-Glutamate => L-Glutamyl 5-phosphate. ATP + L-Glutamate <=> ADP + L-Glutamyl 5-phosphate (R00239, EC 2.7.2.11). Catalysed by glutamate 5-kinase: proB (G0034_04470).
(2) L-Glutamyl 5-phosphate => L-Glutamate 5-semialdehyde. L-Glutamate 5-semialdehyde + Orthophosphate + NADP+ <=> L-Glutamyl 5-phosphate + NADPH + H+ (R03313, EC 1.2.1.41). Catalysed by glutamate-5-semialdehyde dehydrogenase: proA (G0034_04475).
(3) L-Glutamate 5-semialdehyde <=> (S)-1-Pyrroline-5-carboxylate. L-Glutamate 5-semialdehyde <=> (S)-1-Pyrroline-5-carboxylate + H2O (R03314). Non-enzymatic.
(4) (S)-1-Pyrroline-5-carboxylate <=> L-Proline. L-Proline + NADP+ <=> (S)-1-Pyrroline-5-carboxylate + NADPH + H+ (R01251, EC 1.5.1.2). Catalysed by pyrroline-5-carboxylate reductase: proC (G0034_04675).

Proline degradation, proline => glutamate (module M00970, complete in this genome):
(1) L-Proline => (S)-1-Pyrroline-5-carboxylate. L-Proline + Quinone <=> (S)-1-Pyrroline-5-carboxylate + Hydroquinone (R01253, EC 1.5.5.2). Catalysed by RHH-type transcriptional regulator, proline utilization regulon repressor / proline dehydrogenase / delta 1-pyrroline-5-carboxylate dehydrogenase: putA (G0034_08000).
(2) (S)-1-Pyrroline-5-carboxylate <=> L-Glutamate 5-semialdehyde. L-Glutamate 5-semialdehyde <=> (S)-1-Pyrroline-5-carboxylate + H2O (R03314). Non-enzymatic.
(3) L-Glutamate 5-semialdehyde => L-Glutamate. L-Glutamate 5-semialdehyde + NADP+ + H2O <=> L-Glutamate + NADPH + H+ (R13148, EC 1.2.1.88). Catalysed by RHH-type transcriptional regulator, proline utilization regulon repressor / proline dehydrogenase / delta 1-pyrroline-5-carboxylate dehydrogenase: putA.

Further reactions:
* N4-Acetylaminobutanal => 4-Acetamidobutanoate. N4-Acetylaminobutanal + NAD+ + H2O <=> 4-Acetamidobutanoate + NADH + H+ (R05050, EC 1.2.1.3). Catalysed by aldehyde dehydrogenase (NAD+): G0034_02805.
* (S)-1-Pyrroline-5-carboxylate <=> L-Proline. L-Proline + NAD+ <=> (S)-1-Pyrroline-5-carboxylate + NADH + H+ (R01248, EC 1.5.1.2). Catalysed by pyrroline-5-carboxylate reductase: proC.
* L-Ornithine => Putrescine. L-Ornithine <=> Putrescine + CO2 (R00670, EC 4.1.1.17). Catalysed by ornithine decarboxylase: speF (G0034_06295).
* 4-Aminobutyraldehyde => 4-Aminobutanoate. 4-Aminobutyraldehyde + NADP+ + H2O <=> 4-Aminobutanoate + NADPH + H+ (R01986, EC 1.2.1.3). Catalysed by aldehyde dehydrogenase (NAD+): G0034_02805.
* 4-Aminobutyraldehyde => 4-Aminobutanoate. 4-Aminobutyraldehyde + NAD+ + H2O <=> 4-Aminobutanoate + NADH + H+ (R02549, EC 1.2.1.19, 1.2.1.3). Catalysed by aldehyde dehydrogenase (NAD+): G0034_02805; aminobutyraldehyde dehydrogenase: patD (G0034_11810).
* Putrescine => N-Acetylputrescine. Acetyl-CoA + Putrescine <=> CoA + N-Acetylputrescine (R01154, EC 2.3.1.57). Catalysed by diamine N-acetyltransferase: speG (G0034_09920).
* Putrescine => 4-Aminobutyraldehyde. Putrescine + 2-Oxoglutarate <=> 4-Aminobutyraldehyde + L-Glutamate (R01155, EC 2.6.1.82). Catalysed by putrescine aminotransferase: ygjG (G0034_19770).
* Creatinine => N-Methylhydantoin. Creatinine + H2O <=> N-Methylhydantoin + Ammonia (R02922, EC 3.5.4.21). Catalysed by cytosine/creatinine deaminase: G0034_21240.
* L-Glutamate 5-semialdehyde => L-Glutamate. L-Glutamate 5-semialdehyde + NAD+ + H2O <=> L-Glutamate + NADH + H+ (R00245, EC 1.2.1.88). Catalysed by RHH-type transcriptional regulator, proline utilization regulon repressor / proline dehydrogenase / delta 1-pyrroline-5-carboxylate dehydrogenase: putA.
* (S)-1-Pyrroline-5-carboxylate => L-Glutamate. (S)-1-Pyrroline-5-carboxylate + NAD+ + 2 H2O <=> L-Glutamate + NADH + H+ (R00707, EC 1.2.1.88). Catalysed by RHH-type transcriptional regulator, proline utilization regulon repressor / proline dehydrogenase / delta 1-pyrroline-5-carboxylate dehydrogenase: putA.
* L-1-Pyrroline-3-hydroxy-5-carboxylate => Hydroxyproline. Hydroxyproline + NAD+ <=> L-1-Pyrroline-3-hydroxy-5-carboxylate + NADH + H+ (R03291, EC 1.5.1.2). Catalysed by pyrroline-5-carboxylate reductase: proC.
* L-1-Pyrroline-3-hydroxy-5-carboxylate => Hydroxyproline. Hydroxyproline + NADP+ <=> L-1-Pyrroline-3-hydroxy-5-carboxylate + NADPH + H+ (R03293, EC 1.5.1.2). Catalysed by pyrroline-5-carboxylate reductase: proC.
* L-4-Hydroxyglutamate semialdehyde => L-erythro-4-Hydroxyglutamate. L-erythro-4-Hydroxyglutamate + NADH + H+ <=> L-4-Hydroxyglutamate semialdehyde + NAD+ + H2O (R05051, EC 1.2.1.88). Catalysed by RHH-type transcriptional regulator, proline utilization regulon repressor / proline dehydrogenase / delta 1-pyrroline-5-carboxylate dehydrogenase: putA.
* L-erythro-4-Hydroxyglutamate => (4R)-4-Hydroxy-2-oxoglutarate. L-erythro-4-Hydroxyglutamate + 2-Oxoglutarate <=> (4R)-4-Hydroxy-2-oxoglutarate + L-Glutamate (R05052, EC 2.6.1.1). Catalysed by aspartate aminotransferase: G0034_07550.
* L-1-Pyrroline-3-hydroxy-5-carboxylate => L-erythro-4-Hydroxyglutamate. L-1-Pyrroline-3-hydroxy-5-carboxylate + NAD+ + 2 H2O <=> L-erythro-4-Hydroxyglutamate + NADH + H+ (R04444, EC 1.2.1.88). Catalysed by RHH-type transcriptional regulator, proline utilization regulon repressor / proline dehydrogenase / delta 1-pyrroline-5-carboxylate dehydrogenase: putA.
* L-1-Pyrroline-3-hydroxy-5-carboxylate => L-erythro-4-Hydroxyglutamate. L-1-Pyrroline-3-hydroxy-5-carboxylate + NADP+ + 2 H2O <=> L-erythro-4-Hydroxyglutamate + NADPH + H+ (R04445, EC 1.2.1.88). Catalysed by RHH-type transcriptional regulator, proline utilization regulon repressor / proline dehydrogenase / delta 1-pyrroline-5-carboxylate dehydrogenase: putA.

Compounds on the reference map, across all species:
Peptide; S-Adenosyl-L-methionine; Pyruvate; L-Glutamate; Glyoxylate; L-Arginine; L-Ornithine; Urea; Putrescine; L-Proline; Agmatine; Sarcosine; p-Coumaroyl-CoA; Creatine; Spermidine; 4-Aminobutanoate; Feruloyl-CoA; 5-Aminopentanoate; N-Carbamoylputrescine; L-Aspartate 4-semialdehyde; Nitric oxide; 4-Aminobutyraldehyde; Guanidinoacetate; Spermine; D-Proline; Creatinine; Homocarnosine; 1,3-Diaminopropane; 4-Guanidinobutanoate; N-Carbamoylsarcosine; 5-Amino-2-oxopentanoic acid; S-Adenosylmethioninamine; Hydroxyproline; L-Glutamate 5-semialdehyde; N-Acetyl-L-glutamate 5-semialdehyde; Nopaline; Phosphocreatine; N-Methylhydantoin; 4-Guanidinobutanal; N-Acetylputrescine; 4-Acetamidobutanoate; 4-Guanidinobutanamide; Phosphoguanidinoacetate; L-Glutamyl 5-phosphate; N2-Succinyl-L-arginine; Norspermidine; N2-Succinyl-L-ornithine; 1-Pyrroline-2-carboxylate; 5-Guanidino-2-oxopentanoate; (S)-1-Pyrroline-5-carboxylate; Octopine; L-1-Pyrroline-3-hydroxy-5-carboxylate; trans-3-Hydroxy-L-proline; N-Succinyl-L-glutamate; N-Succinyl-L-glutamate 5-semialdehyde; N(omega)-Hydroxyarginine; N4-Acetylaminobutanal; L-4-Hydroxyglutamate semialdehyde; L-Arginine phosphate; (4R)-4-Hydroxy-2-oxoglutarate; L-erythro-4-Hydroxyglutamate; Feruloylputrescine; gamma-L-Glutamylputrescine; gamma-Glutamyl-gamma-aminobutyraldehyde; 4-(L-gamma-Glutamylamino)butanoate; Carboxyspermidine; Carboxynorspermidine; p-Coumaroylputrescine; cis-3-Hydroxy-L-proline

Modules complete in this genome:
* Polyamine biosynthesis, arginine => agmatine => putrescine => spermidine (M00133)
* GABA biosynthesis, prokaryotes, putrescine => GABA (M00136)
* Proline biosynthesis, glutamate => proline (M00015)
* Arginine succinyltransferase pathway, arginine => glutamate (M00879)
* Proline degradation, proline => glutamate (M00970)

Related pathways:
* Citrate cycle (TCA cycle); Arginine biosynthesis; Alanine, aspartate and glutamate metabolism; Glycine, serine and threonine metabolism; Cysteine and methionine metabolism; Lysine degradation; beta-Alanine metabolism; D-Amino acid metabolism; Glutathione metabolism; Glyoxylate and dicarboxylate metabolism; Butanoate metabolism; Pantothenate and CoA biosynthesis
